One subsystem of Path2Models BMID000000141951, a genome-scale metabolic model of Lactobacillus plantarum (strain ATCC BAA-793 / NCIMB 8826 / WCFS1): 6 reactions and 5 genes.
The model assigns no subsystems; reactions are grouped by the KEGG pathway of their KEGG reaction, so a group may be only a fragment of its pathway. Arrows are two-way because the pipeline did not curate directions.

reaction | equation | compartment | EC | gene rule | PMID
UDP-N-acetylmuramoyl-L-alanine:D-glutamate ligase(ADP-forming) | H(+) + ADP + phosphate + UDP-N-acetylmuramoyl-L-alanyl-D-glutamate(4-) <=> UDP-N-acetylmuramoyl-L-alaninate(3-) + ATP + D-glutamate | intracellular | 6.3.2.9 | lp_2197 | -
glutamate racemase | L-glutamate <=> D-glutamate | intracellular | 5.1.1.3 | lp_2268 | -
UDP-N-acetylmuramate:L-alanine ligase (ADP-forming) | H(+) + UDP-N-acetylmuramoyl-L-alaninate(3-) + ADP + phosphate <=> ATP + L-alanine zwitterion + UDP-N-acetyl-alpha-D-muramate | intracellular | 6.3.2.8 | lp_1462 | -
L-Glutamine amidohydrolase | H2O + L-glutamine zwitterion <=> NH4(+) + L-glutamate | intracellular | 1.4.1.13, 1.4.7.1, 3.5.1.2, 3.5.1.38, 4.3.3.6, 6.3.5.4, 6.3.5.5 | lp_1581 | -
L-Glutamate:NADP+ oxidoreductase (deaminating) | H2O + NADP(+) + L-glutamate <=> H(+) + NH4(+) + 2-oxoglutarate + NADPH | intracellular | 1.4.1.13, 1.4.1.2, 1.4.1.3, 1.4.1.4 | lp_1169 | -
L-glutamate:NAD+ oxidoreductase (deaminating) | H2O + NAD(+) + L-glutamate <=> H(+) + NADH(2-) + NH4(+) + 2-oxoglutarate | intracellular | 1.4.1.2, 1.4.1.3, 1.4.1.4 | lp_1169 | -

Genes: lp_1169, lp_1462, lp_2197, lp_2268, lp_1581

Subsystem: D-Glutamine and D-glutamate metabolism